One subsystem of bin41.mdl (vicru93/Community-scale-metabolic-modelling-in-AD), a genome-scale metabolic model of an organism or community that the file does not name: 7 reactions and 19 genes.
The model file names no subsystems; reactions are grouped by the subsystem or pathway that their identifiers have in BiGG, VMH, KEGG or MetaCyc, so a group may be only a fragment of its pathway.

- Malonyl-acyl-carrierprotein- + Malonyl-acp-methyl-ester ⇌ CO2 + ACP + 3-Ketoglutaryl-ACP-methyl-ester in the cytosol. 3-oxo-glutaryl-[acp] methyl ester synthase, encoded by (bin41_SPAdes_re-assembly_contigs.fa_assembly.RAST.CDS.491_mRNA and bin41_SPAdes_re-assembly_contigs.fa_assembly.RAST.CDS.491) or (bin41_SPAdes_re-assembly_contigs.fa_assembly.RAST.CDS.496_mRNA and bin41_SPAdes_re-assembly_contigs.fa_assembly.RAST.CDS.697_mRNA and bin41_SPAdes_re-assembly_contigs.fa_assembly.RAST.CDS.499 and bin41_SPAdes_re-assembly_contigs.fa_assembly.RAST.CDS.697 and bin41_SPAdes_re-assembly_contigs.fa_assembly.RAST.CDS.496 and bin41_SPAdes_re-assembly_contigs.fa_assembly.RAST.CDS.1311 and bin41_SPAdes_re-assembly_contigs.fa_assembly.RAST.CDS.1311_mRNA and bin41_SPAdes_re-assembly_contigs.fa_assembly.RAST.CDS.499_mRNA).
- NADPH + H+ + 3-Ketoglutaryl-ACP-methyl-ester ⇌ NADP + 3-Hydroxyglutaryl-ACP-methyl-ester in the cytosol. 3-oxo-glutaryl-[acp] methyl ester reductase (EC 1.1.1.100), encoded by bin41_SPAdes_re-assembly_contigs.fa_assembly.RAST.CDS.1602 or (bin41_SPAdes_re-assembly_contigs.fa_assembly.RAST.CDS.517 and bin41_SPAdes_re-assembly_contigs.fa_assembly.RAST.CDS.517_mRNA).
- 3-Hydroxyglutaryl-ACP-methyl-ester → H2O + Enoylglutaryl-ACP-methyl-esters in the cytosol. RXN-11477 (EC 4.2.1.59), encoded by bin41_SPAdes_re-assembly_contigs.fa_assembly.RAST.CDS.776 and bin41_SPAdes_re-assembly_contigs.fa_assembly.RAST.CDS.1310_mRNA and bin41_SPAdes_re-assembly_contigs.fa_assembly.RAST.CDS.1310.
- Malonyl-acyl-carrierprotein- + Glutaryl-ACP-methyl-esters → CO2 + ACP + 3-Ketopimeloyl-ACP-methyl-esters in the cytosol. RXN-11479 (EC 2.3.1.41), encoded by bin41_SPAdes_re-assembly_contigs.fa_assembly.RAST.CDS.491_mRNA and bin41_SPAdes_re-assembly_contigs.fa_assembly.RAST.CDS.491.
- NADPH + H+ + 3-Ketopimeloyl-ACP-methyl-esters ⇌ NADP + 3-hydroxypimeloyl-ACP-methyl-esters in the cytosol. 3-oxo-pimeloyl-[acp] methyl ester reductase (EC 1.1.1.100), encoded by (bin41_SPAdes_re-assembly_contigs.fa_assembly.RAST.CDS.218_mRNA and bin41_SPAdes_re-assembly_contigs.fa_assembly.RAST.CDS.218) or bin41_SPAdes_re-assembly_contigs.fa_assembly.RAST.CDS.1602 or (bin41_SPAdes_re-assembly_contigs.fa_assembly.RAST.CDS.517 and bin41_SPAdes_re-assembly_contigs.fa_assembly.RAST.CDS.517_mRNA).
- 3-hydroxypimeloyl-ACP-methyl-esters → H2O + Enoylpimeloyl-ACP-methyl-esters in the cytosol. RXN-11481 (EC 4.2.1.59), encoded by bin41_SPAdes_re-assembly_contigs.fa_assembly.RAST.CDS.776 and bin41_SPAdes_re-assembly_contigs.fa_assembly.RAST.CDS.1310_mRNA and bin41_SPAdes_re-assembly_contigs.fa_assembly.RAST.CDS.1310.
- NADPH + H+ + Enoylpimeloyl-ACP-methyl-esters ⇌ NADP + O-[S-(6-methoxycarbonylhexanoyl)pantetheine-4'-phosphoryl]-L-serine(1-) residue in the cytosol. RXN-11482 (EC 1.3.1.10), encoded by bin41_SPAdes_re-assembly_contigs.fa_assembly.RAST.CDS.1312.

Subsystem: biotin biosynthesis I